Transport, extracellular in Mycobacterium fortuitum subsp. fortuitum DSM 46621 (part 1 of 2)
Subsystem of AGORA 1.03 Mycobacterium fortuitum subsp. fortuitum DSM 46621, a genome-scale metabolic model of Mycobacterium fortuitum subsp. fortuitum DSM 46621. It holds 172 reactions and 112 genes.

1. meso-2,6-Diaminoheptanedioate transport via proton symport, reversible (26DAPt2r)
   meso-2,6-Diaminoheptanedioate [extracellular space] + H+ [extracellular space] <-> meso-2,6-Diaminoheptanedioate [cytosol] + H+ [cytosol]

2. 3-Hydroxyphenylacetate transport in via proton symport reversible (33HPHACt2r)
   3-Hydroxyphenylacetate [extracellular space] + H+ [extracellular space] <-> 3-Hydroxyphenylacetate [cytosol] + H+ [cytosol]

3. (3,4-dihydroxyphenyl)acetate transport in via proton symport reversible (34DHPHAt2r)
   (3,4-dihydroxyphenyl)acetate [extracellular space] + H+ [extracellular space] <-> (3,4-dihydroxyphenyl)acetate [cytosol] + H+ [cytosol]

4. L-Dopa transport in via proton symport (34DHPHEt2)
   L-dopa [extracellular space] + H+ [extracellular space] -> L-dopa [cytosol] + H+ [cytosol]

5. 3-hydroxycinnamic acid transport in via proton symport reversible (3HCINNMt2r)
   3-hydroxycinnamic acid [extracellular space] + H+ [extracellular space] <-> 3-hydroxycinnamic acid [cytosol] + H+ [cytosol]

6. 3-Methyl-2-oxopentanoate transport via proton symport reversible (3MOPt2r)
   3-methyl-2-oxopentanoate [extracellular space] + H+ [extracellular space] <-> 3-methyl-2-oxopentanoate [cytosol] + H+ [cytosol]

7. 4-aminobenzoic acid transport via proton symport (4ABZt2)
   4-Aminobenzoate [extracellular space] + H+ [extracellular space] -> 4-Aminobenzoate [cytosol] + H+ [cytosol]

8. 4-Hydroxybenzoate transport via proton symport (4HBZt2)
   4-hydroxybenzoate [extracellular space] + H+ [extracellular space] <-> 4-hydroxybenzoate [cytosol] + H+ [cytosol]

9. (4-hydroxyphenyl)acetaldehyde transport in via proton symport reversible (4HOXPACDt2r)
   (4-hydroxyphenyl)acetaldehyde [extracellular space] + H+ [extracellular space] <-> (4-hydroxyphenyl)acetaldehyde [cytosol] + H+ [cytosol]

10. L-Dopa transport in via proton symport (5HTRPt2)
   5-hydroxy-L-tryptophan [extracellular space] + H+ [extracellular space] -> 5-hydroxy-L-tryptophan [cytosol] + H+ [cytosol]

11. Acetaldehyde Reversible Transport (ACALDt)
   acetaldehyde [extracellular space] <-> acetaldehyde [cytosol]

12. N-Acetyl-D-glucosamine transport via PEP:Pyr PTS (ACGApts)
   N-acetyl-D-glucosamine [extracellular space] + Phosphoenolpyruvate [cytosol] -> N-acetyl-D-glucosamine 6-phosphate(2-) [cytosol] + pyruvate [cytosol]
   Genes: g.25575.CDS.2534 and g.25575.CDS.2200 and g.25575.CDS.1324 and g.25575.CDS.1324

13. acetate transporter (ACtr)
   acetate [extracellular space] <-> acetate [cytosol]

14. Adenosylcobalamin transport via ABC system (ADOCBLabc)
   Adenosylcobalamin [extracellular space] + ATP [cytosol] + H2O [cytosol] -> Adenosylcobalamin [cytosol] + ADP [cytosol] + H+ [cytosol] + phosphate [cytosol]
   Genes: unknown genes and g.25575.CDS.4027

15. L-alanyl-L-aspartate transport via ABC system (ALAASPabc)
   L-alanyl-L-aspartate [extracellular space] + ATP [cytosol] + H2O [cytosol] -> ADP [cytosol] + L-alanyl-L-aspartate [cytosol] + H+ [cytosol] + phosphate [cytosol]
   Genes: g.25575.CDS.4468 or g.25575.CDS.463 or g.25575.CDS.4149

16. L-alanyl-L-glutamine transport via ABC system (ALAGLNabc)
   L-alanyl-L-glutamine [extracellular space] + ATP [cytosol] + H2O [cytosol] -> ADP [cytosol] + L-alanyl-L-glutamine [cytosol] + H+ [cytosol] + phosphate [cytosol]
   Genes: g.25575.CDS.4468 or g.25575.CDS.463 or g.25575.CDS.4149

17. L-alanyl-L-glutamate transport via ABC system (ALAGLUabc)
   L-alanyl-L-glutamate [extracellular space] + ATP [cytosol] + H2O [cytosol] -> ADP [cytosol] + L-alanyl-L-glutamate [cytosol] + H+ [cytosol] + phosphate [cytosol]
   Genes: g.25575.CDS.4468 or g.25575.CDS.463 or g.25575.CDS.4149

18. L-alanylglycine transport via ABC system (ALAGLYabc)
   L-alanylglycine [extracellular space] + ATP [cytosol] + H2O [cytosol] -> ADP [cytosol] + L-alanylglycine [cytosol] + H+ [cytosol] + phosphate [cytosol]
   Genes: g.25575.CDS.4468 or g.25575.CDS.463 or g.25575.CDS.4149

19. L-alanyl-L-histidine transport via ABC system (ALAHISabc)
   L-alanyl-L-histidine [extracellular space] + ATP [cytosol] + H2O [cytosol] -> ADP [cytosol] + L-alanyl-L-histidine [cytosol] + H+ [cytosol] + phosphate [cytosol]
   Genes: g.25575.CDS.4468 or g.25575.CDS.463 or g.25575.CDS.4149

20. L-alanyl-L-leucine transport via ABC system (ALALEUabc)
   L-alanyl-L-leucine [extracellular space] + ATP [cytosol] + H2O [cytosol] -> ADP [cytosol] + L-alanyl-L-leucine [cytosol] + H+ [cytosol] + phosphate [cytosol]
   Genes: g.25575.CDS.4468 or g.25575.CDS.463 or g.25575.CDS.4149

21. L-alanyl-L-threonine transport via ABC system (ALATHRabc)
   L-alanyl-L-threonine [extracellular space] + ATP [cytosol] + H2O [cytosol] -> ADP [cytosol] + L-alanyl-L-threonine [cytosol] + H+ [cytosol] + phosphate [cytosol]
   Genes: g.25575.CDS.4468 or g.25575.CDS.463 or g.25575.CDS.4149

22. L-Alanine Reversible Transport via Proton Symport (ALAt2r)
   L-alanine [extracellular space] + H+ [extracellular space] <-> L-alanine [cytosol] + H+ [cytosol]

23. Allatoin transport in via proton symport (ALLTNt2r)
   Allantoin [extracellular space] + H+ [extracellular space] <-> Allantoin [cytosol] + H+ [cytosol]
   Genes: g.25575.CDS.77 or g.25575.CDS.3221 or g.25575.CDS.2086

24. D-arabinose reversible transport (ARABt)
   D-Arabinose [extracellular space] <-> D-Arabinose [cytosol]
   Genes: unknown gene

25. arbutin transport via PEP:Pyr PTS (ARBTpts)
   Arbutin [extracellular space] + Phosphoenolpyruvate [cytosol] -> Arbutin 6-phosphate [cytosol] + pyruvate [cytosol]
   Genes: unknown genes and g.25575.CDS.2200 and g.25575.CDS.2534 and unknown gene

26. L-arabinose transport via ABC system (ARBabc), EC 3.6.3.17
   L-arabinose [extracellular space] + ATP [cytosol] + H2O [cytosol] -> ADP [cytosol] + L-arabinose [cytosol] + H+ [cytosol] + phosphate [cytosol]
   Genes: unknown genes and g.25575.CDS.170

27. L-arganine reversible transport via proton symport (ARGt2r)
   L-argininium(1+) [extracellular space] + H+ [extracellular space] <-> L-argininium(1+) [cytosol] + H+ [cytosol]

28. arsenobetaine transport in via proton symport (ARSENBt2)
   Arsenobetaine [extracellular space] + H+ [extracellular space] <-> Arsenobetaine [cytosol] + H+ [cytosol]
   Genes: g.25575.CDS.4477

29. L-asparagine reversible transport via proton symport (ASNt2r)
   L-asparagine [extracellular space] + H+ [extracellular space] <-> L-asparagine [cytosol] + H+ [cytosol]

30. arsenite transport via diffusion (ASO3t)
   arsenite [extracellular space] <-> arsenite [cytosol]
   Genes: g.25575.CDS.4645

31. Arsenate transport via permease (ASO4t)
   arsenate [extracellular space] <-> arsenate [cytosol]
   Genes: g.25575.CDS.4645

32. L-aspartate reversible transport via proton symport (ASPt2r)
   L-aspartate(1-) [extracellular space] + H+ [extracellular space] <-> L-aspartate(1-) [cytosol] + H+ [cytosol]

33. butanesulfonate transport via ABC system (BUTSO3abc)
   ATP [cytosol] + butanesulfonate [extracellular space] + H2O [cytosol] -> ADP [cytosol] + butanesulfonate [cytosol] + H+ [cytosol] + phosphate [cytosol]
   Genes: (g.25575.CDS.4229 or g.25575.CDS.5169) and (g.25575.CDS.5299 or g.25575.CDS.4890 or g.25575.CDS.3357) and g.25575.CDS.4605

34. Calcium transport via proton antiport, irreversible (CAt4i)
   calcium(2+) [extracellular space] + H+ [cytosol] -> calcium(2+) [cytosol] + H+ [extracellular space]
   Genes: unknown gene

35. Cob(1)alamin transport via ABC system (CBL1abc), EC 3.6.3.33
   ATP [cytosol] + Cob(I)alamin [extracellular space] + H2O [cytosol] -> ADP [cytosol] + Cob(I)alamin [cytosol] + H+ [cytosol] + phosphate [cytosol]
   Genes: g.25575.CDS.4027 and unknown genes

36. Cob(II)alamin transport via ABC system (CBL2abc)
   ATP [cytosol] + Cob(II)alamin [extracellular space] + H2O [cytosol] -> ADP [cytosol] + Cob(II)alamin [cytosol] + H+ [cytosol] + phosphate [cytosol]
   Genes: unknown gene and g.25575.CDS.4027 and unknown gene

37. cadmium transport out via ABC system (CD2abc1), EC 3.6.3.3, 3.6.3.46
   ATP [cytosol] + Cadmium [cytosol] + H2O [cytosol] -> ADP [cytosol] + Cadmium [extracellular space] + H+ [cytosol] + phosphate [cytosol]
   Genes: g.25575.CDS.442 or g.25575.CDS.4807 or g.25575.CDS.683 or g.25575.CDS.277 or g.25575.CDS.5982

38. cadmium transport out via antiport, reversible (CD2t6r)
   Cadmium [cytosol] + H+ [extracellular space] + potassium [extracellular space] <-> Cadmium [extracellular space] + H+ [cytosol] + potassium [cytosol]
   Genes: g.25575.CDS.2613

39. potassium transport via uniport reversible (facilitated diffusion) (Kt1r)
   potassium [extracellular space] <-> potassium [cytosol]
   Genes: g.25575.CDS.1348 or g.25575.CDS.5103

40. potassium proton antiporter irreversible (Kt3)
   H+ [extracellular space] + potassium [cytosol] -> H+ [cytosol] + potassium [extracellular space]
   Genes: g.25575.CDS.2004 or g.25575.CDS.1788 or g.25575.CDS.2161

41. H+/K+ Gastric/Non-Gastric P-ATPase And ABC ATPase (HKt), EC 3.6.3.10, 3.6.3.12
   ATP [cytosol] + H2O [cytosol] + potassium [extracellular space] -> ADP [cytosol] + H+ [extracellular space] + potassium [cytosol] + phosphate [cytosol]
   Genes: g.25575.CDS.4392 or g.25575.CDS.4780 or g.25575.CDS.4170

42. Zinc transport out via antiport (ZN2t4)
   H+ [extracellular space] + potassium [extracellular space] + Zinc [cytosol] <-> H+ [cytosol] + potassium [cytosol] + Zinc [extracellular space]
   Genes: g.25575.CDS.2613

43. zinc transport via ABC system (ZNabc), EC 3.6.3.5
   ATP [cytosol] + H2O [cytosol] + Zinc [extracellular space] -> ADP [cytosol] + H+ [cytosol] + phosphate [cytosol] + Zinc [cytosol]
   Genes: g.25575.CDS.5659 and g.25575.CDS.5176 and g.25575.CDS.5744

44. L-cysteinylglycine transport via ABC system (CGLYabc)
   ATP [cytosol] + L-cysteinylglycine [extracellular space] + H2O [cytosol] -> ADP [cytosol] + L-cysteinylglycine [cytosol] + H+ [cytosol] + phosphate [cytosol]
   Genes: g.25575.CDS.4468 or g.25575.CDS.463 or g.25575.CDS.4149

45. CO2 Transporter via Diffusion (CO2t)
   CO2 [extracellular space] <-> CO2 [cytosol]
   Genes: unknown gene

46. cobalt transport in/out via permease (no H+) (COBALTt5)
   Co2+ [cytosol] <-> Co2+ [extracellular space]
   Genes: g.25575.CDS.4077 or g.25575.CDS.1623

47. cytosine transport inout via proton symporter (CSNt6)
   cytosine [extracellular space] + H+ [extracellular space] <-> cytosine [cytosol] + H+ [cytosol]
   Genes: g.25575.CDS.2086 or g.25575.CDS.3221 or g.25575.CDS.77

48. L-cysteine reversible transport via proton symport (CYSt2r)
   L-cysteine [extracellular space] + H+ [extracellular space] <-> L-cysteine [cytosol] + H+ [cytosol]

49. D-Alanine Transport via Proton Symport (DALAt2r)
   D-alanine [extracellular space] + H+ [extracellular space] <-> D-alanine [cytosol] + H+ [cytosol]
   Genes: g.25575.CDS.516 or (unknown gene and g.25575.CDS.516)

50. deoxycytidine transport in via proton symport reversible (DCYTt2r)
   Deoxycytidine [extracellular space] + H+ [extracellular space] <-> Deoxycytidine [cytosol] + H+ [cytosol]

51. 2,3-dihydroxicinnamic acid transport in via proton symport reversible (DHCINNMt2r)
   2,3-dihydroxicinnamic acid [extracellular space] + H+ [extracellular space] <-> 2,3-dihydroxicinnamic acid [cytosol] + H+ [cytosol]

52. 3-(2,3-Dihydroxyphenyl)propanoate transport in via proton symport reversible (DHPPPNt2r)
   3-(2,3-Dihydroxyphenyl)propanoate [extracellular space] + H+ [extracellular space] <-> 3-(2,3-Dihydroxyphenyl)propanoate [cytosol] + H+ [cytosol]

53. Dopamine transport out via proton symport (DOPAt2)
   dopaminium(1+) [cytosol] + H+ [cytosol] -> dopaminium(1+) [extracellular space] + H+ [extracellular space]

54. d_Serine transport via proton symport (DSERt2r)
   H+ [extracellular space] + D-serine [extracellular space] <-> H+ [cytosol] + D-serine [cytosol]
   Genes: g.25575.CDS.516

55. Ethanolamine transport in via proton symport (ETHAt2)
   etha [extracellular space] + H+ [extracellular space] -> Ethanolamine [cytosol] + H+ [cytosol]
   Genes: g.25575.CDS.5286

56. ethanesulfonate transport via ABC system (ETHSO3abc)
   ATP [cytosol] + ethanesulfonate [extracellular space] + H2O [cytosol] -> ADP [cytosol] + ethanesulfonate [cytosol] + H+ [cytosol] + phosphate [cytosol]
   Genes: (g.25575.CDS.4229 or g.25575.CDS.5169) and g.25575.CDS.4605 and (g.25575.CDS.3357 or g.25575.CDS.4890 or g.25575.CDS.5299)

57. Ethanol Reversible Transport (ETOHt)
   ethanol [extracellular space] <-> ethanol [cytosol]

58. iron (II) transport via ABC system (FE2abc)
   ATP [cytosol] + Fe2+ [extracellular space] + H2O [cytosol] -> ADP [cytosol] + Fe2+ [cytosol] + H+ [cytosol] + phosphate [cytosol]

59. Fe2 NAD oxidoreductase (FE2DH)
   2 Fe2+ + H+ + NAD+ <-> 2 Fe3+ + NADH  (cytosol)
   Genes: g.25575.CDS.2259 or g.25575.CDS.5008

60. iron (III) transport via ABC system (FE3abc), EC 3.6.3.30
   ATP [cytosol] + Fe3+ [extracellular space] + H2O [cytosol] -> ADP [cytosol] + Fe3+ [cytosol] + H+ [cytosol] + phosphate [cytosol]
   Genes: unknown gene

61. iron III transport (FE3t4)
   Fe3+ [extracellular space] -> Fe3+ [cytosol]
   Genes: g.25575.CDS.4635 and (g.25575.CDS.4550 or g.25575.CDS.2549)

62. iron (III) dicitrate transport via ABC system (FEDCabc)
   ATP [cytosol] + 2 Citrate [extracellular space] + Fe3+ [extracellular space] + H2O [cytosol] -> ADP [cytosol] + 2 Citrate [cytosol] + Fe3+ [cytosol] + H+ [cytosol] + phosphate [cytosol]
   Genes: g.25575.CDS.832 or g.25575.CDS.4126

63. D-fructose transport via PEP:Pyr PTS (FRUpts)
   D-Fructose [extracellular space] + Phosphoenolpyruvate [cytosol] -> D-Fructose 1-phosphate [cytosol] + pyruvate [cytosol]
   Genes: g.25575.CDS.2550 and g.25575.CDS.2200 and g.25575.CDS.2550 and g.25575.CDS.2534 and g.25575.CDS.2550

64. Galactitol transport via PEP:Pyr PTS (GALTpts)
   galactitol [extracellular space] + Phosphoenolpyruvate [cytosol] -> Galactitol 1-phosphate [cytosol] + pyruvate [cytosol]
   Genes: unknown genes and g.25575.CDS.2534 and unknown gene and g.25575.CDS.2200

65. D-glucosamine transport via PEP:Pyr PTS (GAMpts)
   D-Glucosamine [extracellular space] + Phosphoenolpyruvate [cytosol] -> D-Glucosamine 6-phosphate [cytosol] + pyruvate [cytosol]
   Genes: g.25575.CDS.2534 and g.25575.CDS.2200

66. Glycoaldehydye reversible transport (GCALDt)
   glycolaldehyde [extracellular space] <-> glycolaldehyde [cytosol]

67. D-glucose transport via ABC system (GLCabc), EC 3.6.3.17
   ATP [cytosol] + D-glucose [extracellular space] + H2O [cytosol] -> ADP [cytosol] + D-glucose [cytosol] + H+ [cytosol] + phosphate [cytosol]
   Genes: g.25575.CDS.170 and unknown genes

68. D-glucose transport via PEP:Pyr PTS (GLCpts)
   D-glucose [extracellular space] + Phosphoenolpyruvate [cytosol] -> D-Glucose 6-phosphate [cytosol] + pyruvate [cytosol]
   Genes: unknown gene and g.25575.CDS.2534 and unknown genes and g.25575.CDS.2200

69. D-glucose transport in via proton symport (GLCt2)
   D-glucose [extracellular space] + H+ [extracellular space] -> D-glucose [cytosol] + H+ [cytosol]
   Genes: g.25575.CDS.421

70. L-glutamine transport via ABC system (GLNabc), EC 3.6.3.21
   ATP [cytosol] + L-glutamine [extracellular space] + H2O [cytosol] -> ADP [cytosol] + L-glutamine [cytosol] + H+ [cytosol] + phosphate [cytosol]
   Genes: unknown genes and g.25575.CDS.5960

71. L-glutamine reversible transport via proton symport (GLNt2r)
   L-glutamine [extracellular space] + H+ [extracellular space] <-> L-glutamine [cytosol] + H+ [cytosol]

72. L-glutamate transport via proton symport, reversible (GLUt2r)
   L-glutamate(1-) [extracellular space] + H+ [extracellular space] <-> L-glutamate(1-) [cytosol] + H+ [cytosol]

73. Glycyl-L-asparagine transport via ABC system (GLYASNabc)
   ATP [cytosol] + Glycyl-L-asparagine [extracellular space] + H2O [cytosol] -> ADP [cytosol] + Glycyl-L-asparagine [cytosol] + H+ [cytosol] + phosphate [cytosol]
   Genes: g.25575.CDS.4468 or g.25575.CDS.463 or g.25575.CDS.4149

74. Glycyl-L-aspartate transport via ABC system (GLYASPabc)
   ATP [cytosol] + Glycyl-L-aspartate [extracellular space] + H2O [cytosol] -> ADP [cytosol] + Glycyl-L-aspartate [cytosol] + H+ [cytosol] + phosphate [cytosol]
   Genes: g.25575.CDS.4468 or g.25575.CDS.463 or g.25575.CDS.4149

75. Glycine betaine transport via ABC system (GLYBabc)
   ATP [cytosol] + glycine betaine [extracellular space] + H2O [cytosol] -> ADP [cytosol] + glycine betaine [cytosol] + H+ [cytosol] + phosphate [cytosol]
   Genes: g.25575.CDS.3081 or g.25575.CDS.5081 or g.25575.CDS.3274

76. Glycine betaine transport via proton symport, reversible (GLYBt2r)
   glycine betaine [extracellular space] + H+ [extracellular space] <-> glycine betaine [cytosol] + H+ [cytosol]
   Genes: g.25575.CDS.4477

77. sn-Glycerol 3-phosphate transport via ABC system (GLYC3Pabc), EC 3.6.3.20
   ATP [cytosol] + Glycerol 3-phosphate [extracellular space] + H2O [cytosol] -> ADP [cytosol] + Glycerol 3-phosphate [cytosol] + H+ [cytosol] + phosphate [cytosol]
   Genes: g.25575.CDS.4148

78. glycerol-3-phosphate transport in via proton symport (GLYC3Pt)
   Glycerol 3-phosphate [extracellular space] + H+ [extracellular space] <-> Glycerol 3-phosphate [cytosol] + H+ [cytosol]
   Genes: g.25575.CDS.5560

79. Gly-Cys ABC transporter (GLYCYSabc)
   ATP [cytosol] + Gly-Cys [extracellular space] + H2O [cytosol] -> ADP [cytosol] + Gly-Cys [cytosol] + H+ [cytosol] + phosphate [cytosol]
   Genes: g.25575.CDS.4468 or g.25575.CDS.463 or g.25575.CDS.4149

80. Glycerol Transport via Channel (GLYCt)
   Glycerol [cytosol] <-> Glycerol [extracellular space]

81. Glycyl-L-glutamine transport via ABC system (GLYGLNabc)
   ATP [cytosol] + Glycyl-L-glutamine [extracellular space] + H2O [cytosol] -> ADP [cytosol] + Glycyl-L-glutamine [cytosol] + H+ [cytosol] + phosphate [cytosol]
   Genes: g.25575.CDS.4468 or g.25575.CDS.463 or g.25575.CDS.4149

82. Glycyl-L-glutamate transport via ABC system (GLYGLUabc)
   ATP [cytosol] + Glycyl-L-glutamate [extracellular space] + H2O [cytosol] -> ADP [cytosol] + Glycyl-L-glutamate [cytosol] + H+ [cytosol] + phosphate [cytosol]
   Genes: g.25575.CDS.4468 or g.25575.CDS.463 or g.25575.CDS.4149

83. Transport of Glycylleucine by the Apical Pept1 Amino Acid Transporters (GLYLEUPEPT1tc)
   Glycylleucine [extracellular space] + H+ [extracellular space] -> Glycylleucine [cytosol] + H+ [cytosol]
   Genes: g.25575.CDS.4468 or g.25575.CDS.463 or g.25575.CDS.4149

84. Glycyl-L-methionine transport via ABC system (GLYMETabc)
   ATP [cytosol] + Glycyl-L-methionine [extracellular space] + H2O [cytosol] -> ADP [cytosol] + Glycyl-L-methionine [cytosol] + H+ [cytosol] + phosphate [cytosol]
   Genes: g.25575.CDS.4468 or g.25575.CDS.463 or g.25575.CDS.4149

85. Glycyl-L-phenylalanine transport via ABC system (GLYPHEabc)
   ATP [cytosol] + Glycylphenylalanine [extracellular space] + H2O [cytosol] -> ADP [cytosol] + Glycylphenylalanine [cytosol] + H+ [cytosol] + phosphate [cytosol]
   Genes: g.25575.CDS.4468 or g.25575.CDS.463 or g.25575.CDS.4149

86. Glycyl-L-proline transport via ABC system (GLYPROabc)
   ATP [cytosol] + Glycylproline [extracellular space] + H2O [cytosol] -> ADP [cytosol] + Glycylproline [cytosol] + H+ [cytosol] + phosphate [cytosol]
   Genes: g.25575.CDS.4468 or g.25575.CDS.463 or g.25575.CDS.4149

87. Glycyl-L-tyrosine transport via ABC system (GLYTYRabc)
   ATP [cytosol] + Glycyl-L-tyrosine [extracellular space] + H2O [cytosol] -> ADP [cytosol] + Glycyl-L-tyrosine [cytosol] + H+ [cytosol] + phosphate [cytosol]
   Genes: g.25575.CDS.4468 or g.25575.CDS.463 or g.25575.CDS.4149